Model Exported from COBRA Toolbox (hongzhonglu/yeast_GEM_multi_omics_analysis): Pantothenate and coa biosynthesis
Organism: Saccharomyces cerevisiae S288C
10 reactions and 10 genes.

- 2-dehydropantoate + H+ + NADPH -> (R)-pantoate + NADP(+) in the cytoplasm. 2-dehydropantoate 2-reductase, encoded by PAN5.
- (R)-pantoate + ATP + beta-alanine -> (R)-pantothenate + AMP + diphosphate + H+ in the cytoplasm. pantothenate synthase, encoded by PAN6.
- (R)-pantothenate + ATP -> (R)-4'-phosphopantothenic acid + ADP + H+ in the cytoplasm. pantothenate kinase, encoded by CAB1.
- (R)-4'-phosphopantothenic acid + CTP + L-cysteine -> CMP + diphosphate + H+ + N-[(R)-4-phosphonopantothenoyl]-L-cysteine in the cytoplasm. phosphopantothenate-cysteine ligase, encoded by CAB2.
- H+ + N-[(R)-4-phosphonopantothenoyl]-L-cysteine -> CO2 + pantetheine 4'-phosphate in the cytoplasm. phosphopantothenoylcysteine decarboxylase, encoded by CAB3 and SIS2 and VHS3.
- ATP + H+ + pantetheine 4'-phosphate -> 3'-dephospho-CoA + diphosphate in the cytoplasm. pantetheine-phosphate adenylyltransferase, encoded by CAB4.
- 3'-dephospho-CoA + ATP -> ADP + CoA + H+ in the cytoplasm. dephospho-CoA kinase, encoded by CAB5.
- 3-methyl-2-oxobutanoate + 5,10-methylenetetrahydrofolate + H2O -> 2-dehydropantoate + THF in the cytoplasm. 3-methyl-2-oxobutanoate hydroxymethyltransferase, encoded by ECM31.
- ATP + H+ + pantetheine 4'-phosphate -> 3'-dephospho-CoA + diphosphate in the cytoplasm. panthetheine-phosphate adenylyltransferase, no gene assigned.
- 3'-dephospho-CoA + ATP -> ADP + CoA + H+ in the cytoplasm. dephospho-CoA kinase, encoded by CAB5.

Genes: PAN5, ECM31, CAB5, CAB4, CAB1, PAN6, CAB2, CAB3, SIS2, VHS3